Path2Models BMID000000140923: Insect hormone biosynthesis
Organism: Mycobacterium tuberculosis (strain ATCC 25177 / H37Ra)
1 reaction.
The model assigns no subsystems; reactions are grouped by the KEGG pathway of their KEGG reaction, so a group may be only a fragment of its pathway. Arrows are two-way because the pipeline did not curate directions.

1. 2-trans,6-trans-farnesol:NADP+ 1-oxidoreductase, EC 1.1.1.216
   H(+) + (2E,6E)-farnesal + NADPH ⇌ (2E,6E)-farnesol + NADP(+)  (intracellular)